One subsystem of Path2Models BMID000000140539, a genome-scale metabolic model of Weissella koreensis (strain KACC 15510): 10 reactions and 8 genes.
The model assigns no subsystems; reactions are grouped by the KEGG pathway of their KEGG reaction, so a group may be only a fragment of its pathway. Arrows are two-way because the pipeline did not curate directions.

reaction | equation | compartment | EC | gene rule | PMID
ATP:dephospho-CoA 3'-phosphotransferase | H(+) + CoA + ADP ⇌ ATP + 3'-dephospho-CoA(2-) | intracellular | 2.7.1.24 | coaE [WKK_00900] or MetaCyc_GH3T_180_MONOMER | -
ATP:pantetheine-4'-phosphate adenylyltransferase | H(+) + ATP + D-pantetheine 4'-phosphate ⇌ diphosphate(3-) + 3'-dephospho-CoA(2-) | intracellular | 2.7.7.3 | coaD [WKK_00450] or MetaCyc_GH3T_90_MONOMER | -
Dephospho-CoA nucleotidohydrolase | H2O + 3'-dephospho-CoA(2-) ⇌ 2 H(+) + AMP + D-pantetheine 4'-phosphate | intracellular | 3.6.1.9 | coaD [WKK_00450] | -
ATP:pantothenate 4'-phosphotransferase | H(+) + D-pantetheine 4'-phosphate + ADP ⇌ pantetheine + ATP | intracellular | 2.7.1.33, 2.7.1.34 | coaA [WKK_01810] | -
N-[(R)-4'-Phosphopantothenoyl]-L-cysteine carboxy-lyase | H(+) + N-[(R)-4-phosphonatopantothenoyl]-L-cysteinate ⇌ CO(2) + D-pantetheine 4'-phosphate | intracellular | 4.1.1.36 | coaBC [WKK_05710] or MetaCyc_GH3T_1207_MONOMER | -
(R)-4'-Phosphopantothenate:L-cysteine ligase | H(+) + diphosphate(3-) + AMP + N-[(R)-4-phosphonatopantothenoyl]-L-cysteinate ⇌ ATP + (R)-4'-phosphopantothenate + L-cysteine zwitterion | intracellular | 6.3.2.5 | coaBC [WKK_05710] | -
(R)-4'-Phosphopantothenate:L-cysteine ligase | (R)-4'-phosphopantothenate + L-cysteine zwitterion + CTP(3-) ⇌ H(+) + diphosphate(3-) + CMP + N-[(R)-4-phosphonatopantothenoyl]-L-cysteinate | intracellular | 6.3.2.5 | coaBC [WKK_05710] or MetaCyc_GH3T_1207_MONOMER | -
ATP:pantothenate 4'-phosphotransferase | H(+) + N-[(R)-4-phosphonatopantothenoyl]-L-cysteinate + ADP ⇌ ATP + N-[(R)-pantothenoyl]-L-cysteinate | intracellular | 2.7.1.33 | coaA [WKK_01810] | -
ATP:pantothenate 4'-phosphotransferase | H(+) + (R)-4'-phosphopantothenate + ADP ⇌ ATP + (R)-pantothenate | intracellular | 2.7.1.33 | coaA [WKK_01810] or MetaCyc_GH3T_368_MONOMER | -
L-Valine:2-oxoglutarate aminotransferase | 3-methyl-2-oxobutanoate + L-glutamate ⇌ L-valine zwitterion + 2-oxoglutarate | intracellular | 2.6.1.42, 2.6.1.6 | - | -

Genes: coaE, MetaCyc_GH3T_180_MONOMER, coaA, coaBC, MetaCyc_GH3T_1207_MONOMER, MetaCyc_GH3T_368_MONOMER, coaD, MetaCyc_GH3T_90_MONOMER

Subsystem: Pantothenate and CoA biosynthesis